Pathway: Nitrogen cycle - Candidatus Contubernalis alkaliaceticus
KEGG pathway calk01310
Organism: Candidatus Contubernalis alkaliaceticus (Prokaryotes > Bacteria > other Bacillota > Contubernalis)
The steps and any description are KEGG's general ones. This genome's genes are matched to them by orthology.
Class: Pathway map

Reactions:
Nitrogen => Ammonia. 16 ATP + Nitrogen + 8 Reduced ferredoxin + 8 H+ + 16 H2O <=> 16 Orthophosphate + 16 ADP + 8 Oxidized ferredoxin + 2 Ammonia + Hydrogen (R05185, EC 1.18.6.1). Catalysed by nitrogenase molybdenum-iron protein alpha chain: nifD (HUE98_11490); nitrogenase iron protein NifH: nifH (HUE98_11505), HUE98_13855; nitrogenase molybdenum-iron protein beta chain: nifK (HUE98_11485).
Hydroxylamine => Nitrite. Hydroxylamine + H2O + 4 Ferricytochrome c <=> Nitrite + 4 Ferrocytochrome c + 5 H+ (R10164, EC 1.7.2.6). Catalysed by hydroxylamine dehydrogenase: HUE98_14995.
Nitrite => Ammonia. Ammonia + 2 H2O + 6 Ferricytochrome c <=> Nitrite + 6 Ferrocytochrome c + 6 H+ (R05712, EC 1.7.2.2). Catalysed by nitrite reductase (cytochrome c-552): HUE98_12565; cytochrome c nitrite reductase small subunit: HUE98_13195.

Modules complete in this genome:
Nitrogen fixation, nitrogen => ammonia (M00175)
